Alanine, aspartate and glutamate metabolism in Roseburia sp. CAG:10041_57
Subsystem of 1897016.0 (lanl/friendlyNets), a genome-scale metabolic model of Roseburia sp. CAG:10041_57. It holds 13 reactions and 28 genes.
The model file names no subsystems; reactions are grouped by the subsystem or pathway that their identifiers have in BiGG, VMH, KEGG or MetaCyc, so a group may be only a fragment of its pathway.

1. Carbon-dioxide:ammonia ligase (ADP-forming,carbamate-phosphorylating) (rxn00113_c0), EC 6.3.4.16, 6.3.4.16-
   H2O + 2 ATP + CO2 + NH3 → Carbamoylphosphate + 2 ADP + Phosphate + 3 H+  (cytosol)
   Genes: OLA61812.1

2. L-aspartate:L-glutamine amido-ligase (AMP-forming) (rxn00416_c0), EC 6.3.5.4
   L-Glutamine + H2O + ATP + L-Aspartate → L-Asparagine + PPi + AMP + L-Glutamate + 2 H+  (cytosol)
   Genes: OLA61674.1 or OLA61676.1 or OLA61844.1 or OLA62129.1 or OLA62141.1

3. L-glutamine:D-fructose-6-phosphate isomerase (deaminating) (rxn00555_c0), EC 2.6.1.16
   L-Glutamine + D-fructose-6-phosphate ⇌ L-Glutamate + D-Glucosamine phosphate  (cytosol)
   Genes: OLA61760.1 or OLA58231.1

4. L-Glutamate:ammonia ligase (ADP-forming) (rxn00187_c0), EC 6.3.1.2
   ATP + NH3 + L-Glutamate → ADP + Phosphate + L-Glutamine + H+  (cytosol)
   Genes: OLA59421.1 or OLA59420.1 or OLA58031.1

5. L-Glutamine amidohydrolase (rxn00189_c0), EC 3.5.1.2, 3.5.1.38, 6.3.5.4
   H2O + L-Glutamine → NH3 + L-Glutamate  (cytosol)
   Genes: OLA59185.1 or OLA59186.1 or OLA58033.1

6. L-Glutamate:NADP+ oxidoreductase (deaminating) (rxn00184_c0), EC 1.4.1.3, 1.4.1.4
   H2O + NADP + L-Glutamate ⇌ NADPH + NH3 + 2-Oxoglutarate + H+  (cytosol)
   Genes: OLA59425.1 or OLA57873.1 or OLA57872.1

7. L-Aspartate:2-oxoglutarate aminotransferase (rxn00260_c0), EC 2.6.1.1
   2-Oxoglutarate + L-Aspartate ⇌ L-Glutamate + Oxaloacetate  (cytosol)
   Genes: OLA61869.1 or OLA61869.1 or OLA59692.1 or OLA57654.1 or OLA59998.1 or OLA58344.1 or OLA59506.1

8. L-Glutamate:NADP+ oxidoreductase (transaminating) (rxn00085_c0), EC 1.4.1.13
   NADP + 2 L-Glutamate ⇌ NADPH + 2-Oxoglutarate + L-Glutamine + H+  (cytosol)
   Genes: OLA57873.1 and OLA57872.1

9. L-Asparagine amidohydrolase (rxn00342_c0), EC 3.5.1.1, 3.5.1.38
   H2O + L-Asparagine → NH3 + L-Aspartate  (cytosol)
   Genes: OLA62556.1

10. L-Aspartate:ammonia ligase (AMP-forming) (rxn00340_c0), EC 6.3.1.1, 6.3.5.4
   ATP + NH3 + L-Aspartate → PPi + AMP + 2 H+ + L-Asparagine  (cytosol)
   Genes: OLA58683.1

11. L-Citrulline:L-aspartate ligase (AMP-forming) (rxn01434_c0), EC 6.3.4.5
   Citrulline + ATP + L-Aspartate → PPi + AMP + 2 H+ + L-Argininosuccinate  (cytosol)
   Genes: OLA60044.1

12. 2-(Nomega-L-arginino)succinate arginine-lyase (fumarate-forming) (rxn00802_c0), EC 4.3.2.1
   L-Argininosuccinate ⇌ L-Arginine + Fumarate  (cytosol)
   Genes: OLA62435.1

13. L-Aspartate ammonia-lyase (rxn00347_c0), EC 3.5.1.38, 4.3.1.1
   L-Aspartate ⇌ NH3 + Fumarate  (cytosol)
   Genes: OLA58353.1